Nicotinate and nicotinamide metabolism in Bacteroides sp. 3_1_13
Subsystem of 457389.0 (lanl/friendlyNets), a genome-scale metabolic model of Bacteroides sp. 3_1_13. It holds 15 reactions and 15 genes.
The model file names no subsystems; reactions are grouped by the subsystem or pathway that their identifiers have in BiGG, VMH, KEGG or MetaCyc, so a group may be only a fragment of its pathway.

1. NAD+ phosphohydrolase (rxn00076_c0), EC 3.6.1.22, 3.6.1.9
   H2O + NAD -> AMP + 2 H+ + Nicotinamide ribonucleotide  (cytosol)
   Genes: WP_255353100.1

2. Nicotinamide ribonucleotide phosphohydrolase (rxn01670_c0), EC 3.1.3.5
   Nicotinamide ribonucleotide + H2O -> N-Ribosylnicotinamide + Phosphate  (cytosol)
   Genes: WP_049702967.1 or WP_049701171.1 or WP_049701170.1 or WP_049701878.1

3. N-Ribosylnicotinamide:orthophosphate ribosyltransferase (rxn01646_c0), EC 2.4.2.1
   Phosphate + N-Ribosylnicotinamide <-> Nicotinamide + H+ + Ribose 1-phosphate  (cytosol)
   Genes: WP_004316831.1 or WP_008021190.1

4. Nicotinate D-ribonucleoside:orthophosphate ribosyltransferase (rxn01647_c0), EC 2.4.2.1
   Phosphate + Nicotinate D-ribonucleoside <-> H+ + Niacin + Ribose 1-phosphate  (cytosol)
   Genes: WP_004316831.1 or WP_008021190.1

5. nicotinic acid mononucleotide pyrophosphorylase (rxn08981_c0), EC 2.4.2.11, 6.3.4.21
   Niacin + H2O + ATP + PRPP -> ADP + Phosphate + PPi + H+ + Nicotinate ribonucleotide  (cytosol)
   Genes: WP_004308989.1

6. Nicotinate D-ribonucleotide phosphohydrolase (rxn02400_c0), EC 3.1.3.5
   Nicotinate ribonucleotide + H2O -> Nicotinate D-ribonucleoside + Phosphate  (cytosol)
   Genes: WP_049702967.1 or WP_049701171.1 or WP_049701170.1 or WP_049701878.1

7. Nicotinamide-D-ribonucleotide amidohydrolase (rxn01669_c0), EC 3.5.1.42
   H2O + Nicotinamide ribonucleotide <-> NH3 + Nicotinate ribonucleotide  (cytosol)
   Genes: WP_049702831.1

8. ATP:nicotinamide-nucleotide adenylyltransferase (rxn02155_c0), EC 2.7.7.1, 2.7.7.18
   ATP + Nicotinate ribonucleotide <-> Deamido-NAD + PPi  (cytosol)
   Genes: WP_049702168.1

9. deamido-NAD+:ammonia ligase (AMP-forming) (rxn00138_c0), EC 6.3.1.5, 6.3.5.1
   ATP + NH3 + Deamido-NAD -> NAD + PPi + AMP + 2 H+  (cytosol)
   Genes: WP_049703096.1

10. Nicotinate D-ribonucleotide:diphosphate phosphoribosyltransferase (rxn01265_c0), EC 2.4.2.11
   PPi + Nicotinate ribonucleotide <-> PRPP + Niacin  (cytosol)
   Genes: WP_004308989.1

11. Nicotinate-nucleotide:pyrophosphate phosphoribosyltransferase (carboxylating) (rxn02402_c0), EC 2.4.2.19
   H+ + PRPP + Quinolinate -> CO2 + PPi + Nicotinate ribonucleotide  (cytosol)
   Genes: WP_004314515.1

12. ATP:nicotinamide-nucleotide adenylyltransferase (rxn00105_c0), EC 2.7.7.1, 2.7.7.18
   ATP + Nicotinamide ribonucleotide -> NAD + PPi  (cytosol)
   Genes: WP_049702168.1

13. ATP:NAD+ 2'-phosphotransferase (rxn00077_c0), EC 2.7.1.23
   ATP + NAD -> NADP + ADP + H+  (cytosol)
   Genes: WP_008020482.1

14. L-aspartate:oxygen oxidoreductase (rxn00338_c0), EC 1.4.3.16
   O2 + L-Aspartate -> H2O2 + H+ + Iminoaspartate  (cytosol)
   Genes: WP_049701485.1

15. glycerone phosphate:iminosuccinate alkyltransferase (cyclizing) (rxn02988_c0), EC 2.5.1.72
   Glycerone-phosphate + Iminoaspartate -> Quinolinate + 2 H2O + Phosphate  (cytosol)
   Genes: WP_049701435.1